Nucleotide excision repair - Bacillus sp. LM 4-2
KEGG pathway balm03420
Organism: Bacillus sp. LM 4-2 (Prokaryotes > Bacteria > Bacilli > Bacillus)
Projected from a reference pathway through KEGG orthologs, so not all of it need apply to this organism.
Class: Genetic Information Processing > Replication and repair

## Genes
* BsLM_0060: transcription-repair coupling factor [K03723; EC 5.6.2.4]
* BsLM_3524: excinuclease ABC subunit A [K03701]
* BsLM_3525: excinuclease ABC subunit B [K03702]
* BsLM_2827: excinuclease ABC subunit C [K03703]
* BsLM_3354: YvgS [K03657; EC 5.6.2.4]
* BsLM_1239: hypothetical protein [K03657; EC 5.6.2.4]
* BsLM_0693: ATP-dependent DNA helicase [K03657; EC 5.6.2.4]
* BsLM_2888: DNA polymerase I [K02335; EC 2.7.7.7]
* BsLM_0694: NAD-dependent DNA ligase LigA [K01972; EC 6.5.1.2]
